A KEGG organism pathway
Organism: Enterobacter sp. HK169 (Prokaryotes > Bacteria > Enterobacteria > Enterobacter)
Derived from the reference map by orthology, which does not show that the pathway is active here.
Only part of this genome's gene assignments is listed here.

[Reaction sequence 1 (genes listed for only part of it)]
1. Malonyl-[acyl-carrier protein] => Malonyl-[acp] methyl ester. S-Adenosyl-L-methionine + Malonyl-[acyl-carrier protein] <=> S-Adenosyl-L-homocysteine + Malonyl-[acp] methyl ester (R09543, EC 2.1.1.197). Catalysed by malonyl-CoA O-methyltransferase: bioC_2 (EnteroDNA1_04063).
2. Malonyl-[acp] methyl ester => 3-Ketoglutaryl-[acp] methyl ester. Malonyl-[acp] methyl ester + Malonyl-[acyl-carrier protein] <=> 3-Ketoglutaryl-[acp] methyl ester + CO2 + Acyl-carrier protein (R10115, EC 2.3.1.179, 2.3.1.41). Catalysed by 3-oxoacyl-[acyl-carrier-protein] synthase I: fabB (EnteroDNA1_01509), fabF_2 (EnteroDNA1_02495); 3-oxoacyl-[acyl-carrier-protein] synthase II: fabF_1 (EnteroDNA1_00131), fabF_3 (EnteroDNA1_02498).
3. 3-Ketoglutaryl-[acp] methyl ester => 3-Hydroxyglutaryl-[acp] methyl ester. Reaction R10116.
4. 3-Hydroxyglutaryl-[acp] methyl ester => Enoylglutaryl-[acp] methyl ester. Reaction R10117.
5. Enoylglutaryl-[acp] methyl ester => Glutaryl-[acp] methyl ester. Enoylglutaryl-[acp] methyl ester + NADPH + H+ <=> Glutaryl-[acp] methyl ester + NADP+ (R10118, EC 1.3.1.10). Catalysed by enoyl-[acyl-carrier protein] reductase I: fabI (EnteroDNA1_00847).
6. Glutaryl-[acp] methyl ester => 3-Ketopimeloyl-[acp] methyl ester. Glutaryl-[acp] methyl ester + Malonyl-[acyl-carrier protein] <=> 3-Ketopimeloyl-[acp] methyl ester + CO2 + Acyl-carrier protein (R10119, EC 2.3.1.179, 2.3.1.41). Catalysed by 3-oxoacyl-[acyl-carrier-protein] synthase I: fabB, fabF_2; 3-oxoacyl-[acyl-carrier-protein] synthase II: fabF_1, fabF_3.
7. 3-Ketopimeloyl-[acp] methyl ester => 3-Hydroxypimeloyl-[acp] methyl ester. Reaction R10120.
8. 3-Hydroxypimeloyl-[acp] methyl ester => Enoylpimeloyl-[acp] methyl ester. Reaction R10121.
9. Enoylpimeloyl-[acp] methyl ester => Pimeloyl-[acyl-carrier protein] methyl ester. Enoylpimeloyl-[acp] methyl ester + NADPH + H+ <=> Pimeloyl-[acyl-carrier protein] methyl ester + NADP+ (R10122, EC 1.3.1.10). Catalysed by enoyl-[acyl-carrier protein] reductase I: fabI.
10. Pimeloyl-[acyl-carrier protein] methyl ester => Pimeloyl-[acyl-carrier protein]. Pimeloyl-[acyl-carrier protein] methyl ester + H2O <=> Pimeloyl-[acyl-carrier protein] + Methanol (R09725, EC 3.1.1.85). Catalysed by pimeloyl-[acyl-carrier protein] methyl ester esterase: bioH (EnteroDNA1_02458).

[Reaction sequence 2]
1. Pimeloyl-[acyl-carrier protein] => 8-Amino-7-oxononanoate. Pimeloyl-[acyl-carrier protein] + L-Alanine <=> 8-Amino-7-oxononanoate + Acyl-carrier protein + CO2 (R10124, EC 2.3.1.47). Catalysed by 8-amino-7-oxononanoate synthase: bioF (EnteroDNA1_04062).
2. New starting compound: Pimeloyl-CoA => 8-Amino-7-oxononanoate. Pimeloyl-CoA + L-Alanine <=> 8-Amino-7-oxononanoate + CoA + CO2 (R03210, EC 2.3.1.47). Catalysed by 8-amino-7-oxononanoate synthase: bioF.
3. 8-Amino-7-oxononanoate => 7,8-Diaminononanoate. S-Adenosyl-L-methionine + 8-Amino-7-oxononanoate <=> S-Adenosyl-4-methylthio-2-oxobutanoate + 7,8-Diaminononanoate (R03231, EC 2.6.1.62). Catalysed by adenosylmethionine---8-amino-7-oxononanoate aminotransferase: bioA (EnteroDNA1_04060).
4. 7,8-Diaminononanoate => Dethiobiotin. ATP + 7,8-Diaminononanoate + CO2 <=> ADP + Orthophosphate + Dethiobiotin (R03182, EC 6.3.3.3). Catalysed by dethiobiotin synthetase: bioD1_1 (EnteroDNA1_00411), bioD1_2 (EnteroDNA1_04064).
5. Dethiobiotin => Biotin. Dethiobiotin + Sulfur donor + 2 S-Adenosyl-L-methionine + 2 e- + 2 H+ <=> Biotin + 2 L-Methionine + 2 5'-Deoxyadenosine (R01078, EC 2.8.1.6). Catalysed by biotin synthase: bioB (EnteroDNA1_04061).

[Further reactions]
* 8-Amino-7-(carboxyamino)nonanoate => Dethiobiotin. 8-Amino-7-(carboxyamino)nonanoate + ATP <=> Dethiobiotin + ADP + Orthophosphate (R12934, EC 6.3.3.3). Catalysed by dethiobiotin synthetase: bioD1_1, bioD1_2.
* Biotin => Biotinyl-5'-AMP. ATP + Biotin <=> Diphosphate + Biotinyl-5'-AMP (R01074, EC 6.3.4.15). Catalysed by BirA family transcriptional regulator, biotin operon repressor / biotin---[acetyl-CoA-carboxylase] ligase: birA_1 (EnteroDNA1_02551).
* Biotinyl-5'-AMP => Holo-[carboxylase]. Biotinyl-5'-AMP + Apo-[carboxylase] <=> AMP + Holo-[carboxylase] (R05145, EC 6.3.4.15). Catalysed by BirA family transcriptional regulator, biotin operon repressor / biotin---[acetyl-CoA-carboxylase] ligase: birA_1.
* Biotin sulfoxide => Biotin. Biotin sulfoxide + NADPH + H+ <=> Biotin + NADP+ + H2O (R10127, EC 1.-.-.-). Catalysed by biotin/methionine sulfoxide reductase: bisC (EnteroDNA1_02958).

The pathway described above: Biotin metabolism - Enterobacter sp. HK169
KEGG pathway enhk00780
Class: Metabolism > Metabolism of cofactors and vitamins

[Modules complete in this genome]
* Biotin biosynthesis, pimeloyl-ACP/CoA => biotin (M00123)
* Pimeloyl-ACP biosynthesis, BioC-BioH pathway, malonyl-ACP => pimeloyl-ACP (M00572)
